Pathway: Biosynthesis of secondary metabolites - Mobiluncus curtisii (part 2 of 2)
KEGG pathway mcu01110
Organism: Mobiluncus curtisii (Prokaryotes > Bacteria > Actinomycetota > Mobiluncus)
Projected from a reference pathway through KEGG orthologs, so not all of it need apply to this organism.

Further reactions
* trans,trans-Farnesyl diphosphate <=> di-trans,poly-cis-Undecaprenyl diphosphate. trans,trans-Farnesyl diphosphate + 8 Isopentenyl diphosphate <=> di-trans,poly-cis-Undecaprenyl diphosphate + 8 Diphosphate (R06447, EC 2.5.1.31). Catalysed by undecaprenyl diphosphate synthase: uppS (HMPREF0573_11495).
* L-Aspartate <=> Oxaloacetate. L-Aspartate + 2-Oxoglutarate <=> Oxaloacetate + L-Glutamate (R00355, EC 2.6.1.1). Catalysed by aspartate aminotransferase: HMPREF0573_11145.
* Pyruvate <=> Phosphoenolpyruvate. ATP + Pyruvate <=> ADP + Phosphoenolpyruvate (R00200, EC 2.7.1.40). Catalysed by pyruvate kinase: pyk (HMPREF0573_10628).
* Pyruvate <=> Acetyl-CoA. Pyruvate + CoA + NAD+ <=> Acetyl-CoA + CO2 + NADH + H+ (R00209, EC 1.2.1.104). Catalysed by dihydrolipoyl dehydrogenase: lpdA.
* Pyruvate <=> Acetyl-CoA. 2 Reduced ferredoxin + Acetyl-CoA + CO2 + 2 H+ <=> 2 Oxidized ferredoxin + Pyruvate + CoA (R01196, EC 1.2.7.1). Catalysed by pyruvate ferredoxin oxidoreductase alpha subunit: HMPREF0573_10719; pyruvate ferredoxin oxidoreductase beta subunit: HMPREF0573_10720; pyruvate ferredoxin oxidoreductase gamma subunit: HMPREF0573_10718; pyruvate-ferredoxin/flavodoxin oxidoreductase: HMPREF0573_11133.
* Oxaloacetate <=> Phosphoenolpyruvate. GTP + Oxaloacetate <=> GDP + Phosphoenolpyruvate + CO2 (R00431, EC 4.1.1.32). Catalysed by phosphoenolpyruvate carboxykinase (GTP): HMPREF0573_10801.
* Oxaloacetate <=> Phosphoenolpyruvate. ITP + Oxaloacetate <=> IDP + Phosphoenolpyruvate + CO2 (R00726, EC 4.1.1.32). Catalysed by phosphoenolpyruvate carboxykinase (GTP): HMPREF0573_10801.
* L-Tyrosine <=> 3-(4-Hydroxyphenyl)pyruvate. L-Tyrosine + 2-Oxoglutarate <=> 3-(4-Hydroxyphenyl)pyruvate + L-Glutamate (R00734, EC 2.6.1.1, 2.6.1.9). Catalysed by aspartate aminotransferase: HMPREF0573_11145; histidinol-phosphate aminotransferase: hisC.
* Isopentenyl diphosphate + Geranyl diphosphate <=> 2-cis,6-trans-Farnesyl diphosphate. Geranyl diphosphate + Isopentenyl diphosphate <=> 2-cis,6-trans-Farnesyl diphosphate + Diphosphate (R08528, EC 2.5.1.68). Catalysed by short-chain Z-isoprenyl diphosphate synthase: HMPREF0573_10797.
* Dimethylallyl diphosphate <=> tRNA containing 6-isopentenyladenosine. Dimethylallyl diphosphate + tRNA adenine <=> Diphosphate + tRNA containing 6-isopentenyladenosine (R01122, EC 2.5.1.75). Catalysed by tRNA dimethylallyltransferase: miaA (HMPREF0573_11558).
* Dimethylallyl diphosphate <=> 1-Hydroxy-2-methyl-2-butenyl 4-diphosphate. Dimethylallyl diphosphate + 2 Oxidized ferredoxin + H2O <=> 1-Hydroxy-2-methyl-2-butenyl 4-diphosphate + 2 Reduced ferredoxin + 2 H+ (R08210, EC 1.17.7.4). Catalysed by 4-hydroxy-3-methylbut-2-en-1-yl diphosphate reductase: ispH.
* 2-Oxoglutarate <=> Succinyl-CoA. 2-Oxoglutarate + CoA + NAD+ <=> Succinyl-CoA + CO2 + NADH + H+ (R08549, EC 1.2.1.105). Catalysed by dihydrolipoyl dehydrogenase: lpdA; multifunctional 2-oxoglutarate metabolism enzyme: sucA (HMPREF0573_10393).
* L-Glutamate <=> 2-Oxoglutarate. 2 L-Glutamate + NADP+ <=> L-Glutamine + 2-Oxoglutarate + NADPH + H+ (R00114, EC 1.4.1.13). Catalysed by glutamate synthase (NADPH) small chain: HMPREF0573_11134.
* L-Glutamate <=> N-Acetyl-L-glutamate. Acetyl-CoA + L-Glutamate <=> CoA + N-Acetyl-L-glutamate (R00259, EC 2.3.1.1). Catalysed by glutamate N-acetyltransferase / amino-acid N-acetyltransferase: argJ (HMPREF0573_10026).
* N-Acetyl-L-glutamate <=> N-Acetyl-L-glutamate 5-phosphate. ATP + N-Acetyl-L-glutamate <=> ADP + N-Acetyl-L-glutamate 5-phosphate (R02649, EC 2.7.2.8). Catalysed by acetylglutamate kinase: argB (HMPREF0573_10025).
* Uroporphyrinogen I <=> Coproporphyrinogen I. Uroporphyrinogen I <=> Coproporphyrinogen I + 4 CO2 (R04972, EC 4.1.1.37). Catalysed by uroporphyrinogen decarboxylase: HMPREF0573_10729, hemE.
* Coproporphyrinogen III <=> Coproporphyrin III. Coproporphyrinogen III + 3 Oxygen <=> Coproporphyrin III + 3 Hydrogen peroxide (R04178, EC 1.3.3.15). Catalysed by protoporphyrinogen/coproporphyrinogen III oxidase: HMPREF0573_10730.
* 3-Phospho-D-glycerate <=> 3-Phospho-D-glyceroyl phosphate. ATP + 3-Phospho-D-glycerate <=> ADP + 3-Phospho-D-glyceroyl phosphate (R01512, EC 2.7.2.3). Catalysed by phosphoglycerate kinase: pgk (HMPREF0573_11609).
* 3-Phospho-D-glycerate <=> 3-Phosphonooxypyruvate. 3-Phospho-D-glycerate + NAD+ <=> 3-Phosphonooxypyruvate + NADH + H+ (R01513, EC 1.1.1.95). Catalysed by D-3-phosphoglycerate dehydrogenase / 2-oxoglutarate reductase: HMPREF0573_11568.
* L-Serine <=> Pyruvate. L-Serine <=> Pyruvate + Ammonia (R00220, EC 4.3.1.17). Catalysed by L-serine dehydratase: HMPREF0573_11749.
* L-Serine <=> O-Phospho-L-serine. O-Phospho-L-serine + H2O <=> L-Serine + Orthophosphate (R00582, EC 3.1.3.3). Catalysed by phosphoserine phosphatase: serB (HMPREF0573_11585).
* O-Phospho-L-serine <=> 3-Phosphonooxypyruvate. O-Phospho-L-serine + 2-Oxoglutarate <=> 3-Phosphonooxypyruvate + L-Glutamate (R04173, EC 2.6.1.52). Catalysed by phosphoserine aminotransferase: HMPREF0573_10491.
* L-Cystathionine <=> L-Homocysteine. L-Cystathionine + H2O <=> L-Homocysteine + Ammonia + Pyruvate (R01286, EC 4.4.1.13). Catalysed by cysteine-S-conjugate beta-lyase: HMPREF0573_10336.
* 2-(2'-Methylthio)ethylmalic acid <=> 3-(2'-Methylthio)ethylmalic acid (R08620, EC 4.2.1.170). Catalysed by 3-isopropylmalate/(R)-2-methylmalate dehydratase large subunit: leuC.
* 2-Oxo-5-methylthiopentanoic acid <=> Homomethionine. 2-Oxo-5-methylthiopentanoic acid + L-Amino acid <=> Homomethionine + 2-Oxo acid (R08622, EC 2.6.1.-). Catalysed by branched-chain amino acid aminotransferase: ilvE.
* L-Homocysteine <=> L-Methionine. 5-Methyltetrahydropteroyltri-L-glutamate + L-Homocysteine <=> Tetrahydropteroyltri-L-glutamate + L-Methionine (R04405, EC 2.1.1.14). Catalysed by 5-methyltetrahydropteroyltriglutamate--homocysteine methyltransferase: HMPREF0573_10422.
* D-Glycerate <=> 2-Phospho-D-glycerate. D-Glycerate + ATP <=> 2-Phospho-D-glycerate + ADP (R08572, EC 2.7.1.165). Catalysed by glycerate 2-kinase: HMPREF0573_11674.
* 2-Phospho-D-glycerate <=> Phosphoenolpyruvate. 2-Phospho-D-glycerate <=> Phosphoenolpyruvate + H2O (R00658, EC 4.2.1.11). Catalysed by enolase 1/2/3: eno (HMPREF0573_10452).
* 2-Phospho-D-glycerate <=> 3-Phospho-D-glycerate (R01518, EC 5.4.2.11). Catalysed by 2,3-bisphosphoglycerate-dependent phosphoglycerate mutase: HMPREF0573_10820.
* Ammonia <=> Carbamoyl phosphate. ATP + Ammonia + HCO3- <=> ADP + Carbamoyl phosphate + H2O (R00150, EC 2.7.2.2). Catalysed by carbamate kinase: arcC (HMPREF0573_11901).
* Ammonia <=> L-Glutamine. L-Glutamine + H2O <=> L-Glutamate + Ammonia (R00256, EC 3.5.1.2). Catalysed by phosphoribosylformylglycinamidine synthase subunit PurQ / glutaminase: purQ (HMPREF0573_10897).
* L-Proline <=> (S)-1-Pyrroline-5-carboxylate. L-Proline + NAD+ <=> (S)-1-Pyrroline-5-carboxylate + NADH + H+ (R01248, EC 1.5.1.2). Catalysed by pyrroline-5-carboxylate reductase: proC (HMPREF0573_11451).
* L-Proline <=> (S)-1-Pyrroline-5-carboxylate. L-Proline + NADP+ <=> (S)-1-Pyrroline-5-carboxylate + NADPH + H+ (R01251, EC 1.5.1.2). Catalysed by pyrroline-5-carboxylate reductase: proC.
* L-Proline <=> (S)-1-Pyrroline-5-carboxylate. L-Proline + Quinone <=> (S)-1-Pyrroline-5-carboxylate + Hydroquinone (R01253, EC 1.5.5.2). Catalysed by RHH-type transcriptional regulator, proline utilization regulon repressor / proline dehydrogenase / delta 1-pyrroline-5-carboxylate dehydrogenase: HMPREF0573_11678.
* ATP + Glycerol <=> ADP + sn-Glycerol 3-phosphate (R00847, EC 2.7.1.30). Catalysed by glycerol kinase: glpK (HMPREF0573_11196).
* Links sn-Glycerol 3-phosphate and Glycerol. sn-Glycerol 3-phosphate + H2O <=> Glycerol + Orthophosphate (R00841, EC 3.1.3.21). Catalysed by glycerol-1-phosphatase: HMPREF0573_11895.
* Phosphatidate <=> CDP-diacylglycerol. CTP + Phosphatidate <=> Diphosphate + CDP-diacylglycerol (R01799, EC 2.7.7.41). Catalysed by phosphatidate cytidylyltransferase: cdsA (HMPREF0573_11341).
* Phosphatidate <=> 1-Acyl-sn-glycerol 3-phosphate. Phosphatidate + CoA <=> 1-Acyl-sn-glycerol 3-phosphate + Acyl-CoA (R02241, EC 2.3.1.51). Catalysed by 1-acyl-sn-glycerol-3-phosphate acyltransferase: HMPREF0573_11800.
* 1,2-Diacyl-sn-glycerol <=> Phosphatidate. ATP + 1,2-Diacyl-sn-glycerol <=> ADP + Phosphatidate (R02240, EC 2.7.1.107). Catalysed by diacylglycerol kinase (ATP): HMPREF0573_10202.
* ADP <=> ATP. ATP + NDP <=> ADP + Nucleoside triphosphate (R00331, EC 2.7.4.6). Catalysed by nucleoside-diphosphate kinase: HMPREF0573_10182.
* N-Acetyl-L-glutamate 5-semialdehyde <=> N-Acetyl-L-glutamate 5-phosphate. N-Acetyl-L-glutamate 5-semialdehyde + Orthophosphate + NADP+ <=> N-Acetyl-L-glutamate 5-phosphate + NADPH + H+ (R03443, EC 1.2.1.38). Catalysed by N-acetyl-gamma-glutamyl-phosphate reductase: argC (HMPREF0573_10028).
* sn-Glycerol 3-phosphate <=> Glycerone phosphate. sn-Glycerol 3-phosphate + NAD+ <=> Glycerone phosphate + NADH + H+ (R00842, EC 1.1.1.94). Catalysed by glycerol-3-phosphate dehydrogenase (NAD(P)+): gpsA (HMPREF0573_10501).
* sn-Glycerol 3-phosphate <=> Glycerone phosphate. sn-Glycerol 3-phosphate + NADP+ <=> Glycerone phosphate + NADPH + H+ (R00844, EC 1.1.1.94). Catalysed by glycerol-3-phosphate dehydrogenase (NAD(P)+): gpsA.
* sn-Glycerol 3-phosphate <=> Glycerone phosphate. sn-Glycerol 3-phosphate + FAD <=> Glycerone phosphate + FADH2 (R00848, EC 1.1.5.3). Catalysed by glycerol-3-phosphate dehydrogenase: HMPREF0573_10200, glpA (HMPREF0573_11199); glycerol-3-phosphate dehydrogenase subunit B: HMPREF0573_11198; glycerol-3-phosphate dehydrogenase subunit C: glpC (HMPREF0573_11197).
* D-Ribulose 5-phosphate <=> D-Xylulose 5-phosphate (R01529, EC 5.1.3.1). Catalysed by ribulose-phosphate 3-epimerase: rpe (HMPREF0573_11702).
* 2-Polyprenyl-6-methoxy-1,4-benzoquinone <=> 2-Polyprenyl-3-methyl-6-methoxy-1,4-benzoquinone. 2-Polyprenyl-6-methoxy-1,4-benzoquinone + S-Adenosyl-L-methionine <=> 2-Polyprenyl-3-methyl-6-methoxy-1,4-benzoquinone + S-Adenosyl-L-homocysteine (R08774). Catalysed by demethylmenaquinone methyltransferase / 2-methoxy-6-polyprenyl-1,4-benzoquinol methylase: ubiE.
* D-Fructose 6-phosphate <=> D-Fructose 1,6-bisphosphate. ATP + D-Fructose 6-phosphate <=> ADP + D-Fructose 1,6-bisphosphate (R00756, EC 2.7.1.11). Catalysed by 6-phosphofructokinase 1: HMPREF0573_10271.
* D-Fructose 1,6-bisphosphate <=> Glycerone phosphate + D-Glyceraldehyde 3-phosphate (R01068, EC 4.1.2.13). Catalysed by fructose-bisphosphate aldolase, class II: fbaA (HMPREF0573_10534), HMPREF0573_10963.
* D-Glyceraldehyde 3-phosphate <=> Glycerone phosphate (R01015, EC 5.3.1.1). Catalysed by triosephosphate isomerase (TIM): tpiA (HMPREF0573_11610).
* D-Glyceraldehyde 3-phosphate <=> 3-Phospho-D-glyceroyl phosphate. D-Glyceraldehyde 3-phosphate + Orthophosphate + NAD+ <=> 3-Phospho-D-glyceroyl phosphate + NADH + H+ (R01061, EC 1.2.1.12). Catalysed by glyceraldehyde 3-phosphate dehydrogenase (phosphorylating): gap (HMPREF0573_11608).
* D-Glyceraldehyde 3-phosphate + D-Fructose 6-phosphate <=> D-Erythrose 4-phosphate + D-Xylulose 5-phosphate. D-Fructose 6-phosphate + D-Glyceraldehyde 3-phosphate <=> D-Erythrose 4-phosphate + D-Xylulose 5-phosphate (R01067, EC 2.2.1.1). Catalysed by transketolase: HMPREF0573_10237, HMPREF0573_10238, tkt (HMPREF0573_11615).
* D-Glyceraldehyde 3-phosphate + Sedoheptulose 7-phosphate <=> D-Xylulose 5-phosphate + D-Ribose 5-phosphate. Sedoheptulose 7-phosphate + D-Glyceraldehyde 3-phosphate <=> D-Ribose 5-phosphate + D-Xylulose 5-phosphate (R01641, EC 2.2.1.1). Catalysed by transketolase: HMPREF0573_10237, HMPREF0573_10238, tkt.
* D-Ribose 5-phosphate <=> 5-Phospho-alpha-D-ribose 1-diphosphate. ATP + D-Ribose 5-phosphate <=> AMP + 5-Phospho-alpha-D-ribose 1-diphosphate (R01049, EC 2.7.6.1). Catalysed by ribose-phosphate pyrophosphokinase: prs (HMPREF0573_10459).
* D-Ribose 5-phosphate <=> D-Ribulose 5-phosphate (R01056, EC 5.3.1.6). Catalysed by ribose 5-phosphate isomerase B: HMPREF0573_11182.
* D-Fructose 6-phosphate <=> D-Fructose 1,6-bisphosphate. Diphosphate + D-Fructose 6-phosphate <=> Orthophosphate + D-Fructose 1,6-bisphosphate (R00764, EC 2.7.1.90). Catalysed by diphosphate-dependent phosphofructokinase: HMPREF0573_11799.
* L-2-Aminoadipate <=> 2-Oxoadipate. L-2-Aminoadipate + 2-Oxoglutarate <=> 2-Oxoadipate + L-Glutamate (R01939, EC 2.6.1.39). Catalysed by 2-aminoadipate transaminase: HMPREF0573_10699.
* 2-Oxoadipate <=> Glutaryl-CoA. 2-Oxoadipate + CoA + NAD+ <=> Glutaryl-CoA + CO2 + NADH + H+ (R01933, EC 1.2.1.-). Catalysed by dihydrolipoyl dehydrogenase: lpdA.
* Deacetylcephalosporin C <=> Cephalosporin C. Cephalosporin C + H2O <=> Deacetylcephalosporin C + Acetate (R03062, EC 3.1.1.41). Catalysed by cephalosporin-C deacetylase: HMPREF0573_11899.
* Indole <=> L-Tryptophan. L-Serine + Indole <=> L-Tryptophan + H2O (R00674, EC 4.2.1.20). Catalysed by tryptophan synthase beta chain: trpB.
* meso-2,6-Diaminoheptanedioate <=> L-2-Amino-6-oxoheptanedioate. meso-2,6-Diaminoheptanedioate + NADP+ + H2O <=> L-2-Amino-6-oxoheptanedioate + Ammonia + NADPH + H+ (R02755, EC 1.4.1.16). Catalysed by diaminopimelate dehydrogenase: HMPREF0573_10717.
* L-Arginine <=> L-Citrulline. L-Arginine + H2O <=> L-Citrulline + Ammonia (R00552, EC 3.5.3.6). Catalysed by arginine deiminase: HMPREF0573_11904.
* Prephenate <=> 3-(4-Hydroxyphenyl)pyruvate. Prephenate + NAD+ <=> 3-(4-Hydroxyphenyl)pyruvate + CO2 + NADH + H+ (R01728, EC 1.3.1.12). Catalysed by prephenate dehydrogenase: HMPREF0573_11624.
* Isocitrate <=> Oxalosuccinate. Isocitrate + NADP+ <=> Oxalosuccinate + NADPH + H+ (R01899, EC 1.1.1.42). Catalysed by isocitrate dehydrogenase: HMPREF0573_10107.
* Oxalosuccinate <=> 2-Oxoglutarate. Oxalosuccinate <=> 2-Oxoglutarate + CO2 (R00268, EC 1.1.1.42). Catalysed by isocitrate dehydrogenase: HMPREF0573_10107.
* (S)-Malate <=> Fumarate. (S)-Malate <=> Fumarate + H2O (R01082, EC 4.2.1.2). Catalysed by fumarate hydratase, class I: HMPREF0573_10229.
* D-Glucose 1-phosphate <=> alpha-D-Glucose 6-phosphate (R00959, EC 5.4.2.2). Catalysed by phosphoglucomutase: pgm (HMPREF0573_10620).
* alpha-D-Glucose 6-phosphate <=> beta-D-Glucose 6-phosphate (R02739, EC 5.3.1.9). Catalysed by glucose-6-phosphate isomerase: pgi (HMPREF0573_10270).
* 6-Phospho-D-gluconate <=> D-Ribulose 5-phosphate. 6-Phospho-D-gluconate + NADP+ <=> D-Ribulose 5-phosphate + CO2 + NADPH + H+ (R01528, EC 1.1.1.44). Catalysed by 6-phosphogluconate dehydrogenase: gnd (HMPREF0573_10630).
* 6-Phospho-D-gluconate <=> D-Ribulose 5-phosphate. 6-Phospho-D-gluconate + NAD+ <=> D-Ribulose 5-phosphate + CO2 + NADH + H+ (R10221, EC 1.1.1.343). Catalysed by 6-phosphogluconate dehydrogenase: gnd.
* alpha-D-Glucose 6-phosphate <=> beta-D-Fructose 6-phosphate (R02740, EC 5.3.1.9). Catalysed by glucose-6-phosphate isomerase: pgi.
* alpha-D-Glucose 6-phosphate <=> D-Fructose 6-phosphate (R13199, EC 5.3.1.9). Catalysed by glucose-6-phosphate isomerase: pgi.
* D-Glucose 1-phosphate <=> D-Glucose 6-phosphate (R08639, EC 5.4.2.2). Catalysed by phosphoglucomutase: pgm.
* D-Glucose 6-phosphate <=> D-Glucose. ATP + D-Glucose <=> ADP + D-Glucose 6-phosphate (R00299, EC 2.7.1.2). Catalysed by glucokinase: HMPREF0573_10965.
* D-Gluconic acid <=> 6-Phospho-D-gluconate. ATP + D-Gluconic acid <=> ADP + 6-Phospho-D-gluconate (R01737, EC 2.7.1.12). Catalysed by gluconokinase: HMPREF0573_10635.
* D-Glucose 6-phosphate <=> D-Fructose 6-phosphate (R00771, EC 5.3.1.9). Catalysed by glucose-6-phosphate isomerase: pgi.
* Starch <=> D-Glucose 1-phosphate. Starch + Orthophosphate <=> Amylose + D-Glucose 1-phosphate (R02111, EC 2.4.1.1). Catalysed by glycogen phosphorylase: glgP (HMPREF0573_11112); 4-alpha-glucanotransferase: malQ (HMPREF0573_10190).
* Starch <=> Maltose + Dextrin. Starch <=> Dextrin + Maltose (R02112, EC 3.2.1.1). Catalysed by maltose alpha-D-glucosyltransferase / alpha-amylase: HMPREF0573_10268.
* Maltodextrin <=> Maltose. Maltodextrin + H2O <=> Maltose (R11262, EC 3.2.1.1). Catalysed by maltose alpha-D-glucosyltransferase / alpha-amylase: HMPREF0573_10268.
* L-Homoserine <=> O-Succinyl-L-homoserine. Succinyl-CoA + L-Homoserine <=> CoA + O-Succinyl-L-homoserine (R01777, EC 2.3.1.46). Catalysed by homoserine O-acetyltransferase/O-succinyltransferase: metX (HMPREF0573_10423).
* Succinate <=> Succinyl-CoA. ATP + Succinate + CoA <=> ADP + Orthophosphate + Succinyl-CoA (R00405, EC 6.2.1.5). Catalysed by succinyl-CoA synthetase alpha subunit: HMPREF0573_10113; succinyl-CoA synthetase beta subunit: sucC (HMPREF0573_10114).
* Succinate <=> Fumarate. Quinone + Succinate <=> Hydroquinone + Fumarate (R02164, EC 1.3.5.1). Catalysed by succinate dehydrogenase flavoprotein subunit: sdhA (HMPREF0573_10282); succinate dehydrogenase iron-sulfur subunit: HMPREF0573_10281; succinate dehydrogenase cytochrome b subunit: sdhC (HMPREF0573_10283).
* Fe-coproporphyrin III <=> Coproporphyrin III. Fe-coproporphyrin III + 2 H+ <=> Coproporphyrin III + Fe2+ (R11329, EC 4.99.1.9). Catalysed by protoporphyrin/coproporphyrin ferrochelatase: HMPREF0573_10727.
* Aminofructose 6-phosphate <=> Iminoerythrose 4-phosphate. Aminofructose 6-phosphate + D-Ribose 5-phosphate <=> Iminoerythrose 4-phosphate + Sedoheptulose 7-phosphate (R06590, EC 2.2.1.1). Catalysed by transketolase: HMPREF0573_10237, HMPREF0573_10238, tkt.
* AMP <=> ADP. ATP + AMP <=> 2 ADP (R00127, EC 2.7.4.3). Catalysed by adenylate kinase: HMPREF0573_10317.
* IMP <=> 1-(5'-Phosphoribosyl)-5-formamido-4-imidazolecarboxamide. IMP + H2O <=> 1-(5'-Phosphoribosyl)-5-formamido-4-imidazolecarboxamide (R01127, EC 3.5.4.10). Catalysed by phosphoribosylaminoimidazolecarboxamide formyltransferase / IMP cyclohydrolase: HMPREF0573_10110.
* IMP <=> Xanthosine 5'-phosphate. IMP + NAD+ + H2O <=> Xanthosine 5'-phosphate + NADH + H+ (R01130, EC 1.1.1.205). Catalysed by IMP dehydrogenase: guaB (HMPREF0573_11530), HMPREF0573_11534.
* Xanthosine 5'-phosphate <=> Xanthine. Xanthosine 5'-phosphate + Diphosphate <=> Xanthine + 5-Phospho-alpha-D-ribose 1-diphosphate (R02142, EC 2.4.2.8). Catalysed by hypoxanthine phosphoribosyltransferase: hpt (HMPREF0573_10369).
* Xanthosine 5'-phosphate <=> Xanthosine. Xanthosine 5'-phosphate + H2O <=> Xanthosine + Orthophosphate (R02719, EC 3.1.3.5). Catalysed by 5'-nucleotidase: HMPREF0573_10527.
* Ethanol <=> Acetaldehyde. Ethanol + NADP+ <=> Acetaldehyde + NADPH + H+ (R00746, EC 1.1.1.2). Catalysed by alcohol dehydrogenase (NADP+): HMPREF0573_10477.
* Ethanol <=> Acetaldehyde. Ethanol + NAD+ <=> Acetaldehyde + NADH + H+ (R00754, EC 1.1.1.1). Catalysed by S-(hydroxymethyl)glutathione dehydrogenase / alcohol dehydrogenase: HMPREF0573_11666.
* 5-Phosphoribosylamine <=> 5-Phospho-alpha-D-ribose 1-diphosphate. 5-Phosphoribosylamine + Diphosphate + L-Glutamate <=> L-Glutamine + 5-Phospho-alpha-D-ribose 1-diphosphate + H2O (R01072, EC 2.4.2.14). Catalysed by amidophosphoribosyltransferase: purF (HMPREF0573_10916).
* L-Leucine <=> 4-Methyl-2-oxopentanoate. L-Leucine + 2-Oxoglutarate <=> 4-Methyl-2-oxopentanoate + L-Glutamate (R01090, EC 2.6.1.42). Catalysed by branched-chain amino acid aminotransferase: ilvE.
* alpha-D-Glucose <=> beta-D-Glucose (R01602, EC 5.1.3.3). Catalysed by aldose 1-epimerase: HMPREF0573_10962.
* beta-D-Glucose <=> beta-D-Glucose 6-phosphate. ATP + beta-D-Glucose <=> ADP + beta-D-Glucose 6-phosphate (R01600, EC 2.7.1.2). Catalysed by glucokinase: HMPREF0573_10965.
* beta-D-Glucose <=> beta-D-Glucose 6-phosphate. Polyphosphate + beta-D-Glucose <=> Polyphosphate + beta-D-Glucose 6-phosphate (R02187, EC 2.7.1.63). Catalysed by polyphosphate glucokinase: HMPREF0573_10038.
* alpha-D-Glucose <=> alpha-D-Glucose 6-phosphate. ATP + alpha-D-Glucose <=> ADP + alpha-D-Glucose 6-phosphate (R01786, EC 2.7.1.2). Catalysed by glucokinase: HMPREF0573_10965.
* alpha-D-Glucose <=> alpha-D-Glucose 6-phosphate. Polyphosphate + alpha-D-Glucose <=> Polyphosphate + alpha-D-Glucose 6-phosphate (R02189, EC 2.7.1.63). Catalysed by polyphosphate glucokinase: HMPREF0573_10038.
* N-Acetylornithine <=> N-Acetyl-L-glutamate 5-semialdehyde. N-Acetylornithine + 2-Oxoglutarate <=> N-Acetyl-L-glutamate 5-semialdehyde + L-Glutamate (R02283, EC 2.6.1.11). Catalysed by acetylornithine/N-succinyldiaminopimelate aminotransferase: argD (HMPREF0573_10024).
* 5-Phosphoribosylamine <=> 5'-Phosphoribosylglycinamide. ATP + 5-Phosphoribosylamine + Glycine <=> ADP + Orthophosphate + 5'-Phosphoribosylglycinamide (R04144, EC 6.3.4.13). Catalysed by phosphoribosylamine---glycine ligase: purD (HMPREF0573_10852).
* 5'-Phosphoribosylglycinamide <=> 5'-Phosphoribosyl-N-formylglycinamide. 10-Formyltetrahydrofolate + 5'-Phosphoribosylglycinamide <=> Tetrahydrofolate + 5'-Phosphoribosyl-N-formylglycinamide (R04325, EC 2.1.2.2). Catalysed by phosphoribosylglycinamide formyltransferase 1: purN (HMPREF0573_10111).
* 5'-Phosphoribosyl-N-formylglycinamide <=> 2-(Formamido)-N1-(5'-phosphoribosyl)acetamidine. ATP + 5'-Phosphoribosyl-N-formylglycinamide + L-Glutamine + H2O <=> ADP + Orthophosphate + 2-(Formamido)-N1-(5'-phosphoribosyl)acetamidine + L-Glutamate (R04463, EC 6.3.5.3). Catalysed by phosphoribosylformylglycinamidine synthase subunit PurS: purS (HMPREF0573_10896); phosphoribosylformylglycinamidine synthase subunit PurQ / glutaminase: purQ; phosphoribosylformylglycinamidine synthase subunit PurL: purL (HMPREF0573_10898).
* 2-(Formamido)-N1-(5'-phosphoribosyl)acetamidine <=> Aminoimidazole ribotide. ATP + 2-(Formamido)-N1-(5'-phosphoribosyl)acetamidine <=> ADP + Orthophosphate + Aminoimidazole ribotide (R04208, EC 6.3.3.1). Catalysed by phosphoribosylformylglycinamidine cyclo-ligase: purM (HMPREF0573_10917).
* Aminoimidazole ribotide <=> 5-Carboxyamino-1-(5-phospho-D-ribosyl)imidazole. ATP + Aminoimidazole ribotide + HCO3- <=> ADP + Orthophosphate + 5-Carboxyamino-1-(5-phospho-D-ribosyl)imidazole (R07404, EC 6.3.4.18). Catalysed by 5-(carboxyamino)imidazole ribonucleotide synthase: purK (HMPREF0573_11036).
* 5-Carboxyamino-1-(5-phospho-D-ribosyl)imidazole <=> 1-(5-Phospho-D-ribosyl)-5-amino-4-imidazolecarboxylate (R07405, EC 5.4.99.18). Catalysed by 5-(carboxyamino)imidazole ribonucleotide mutase: purE (HMPREF0573_11037).
* 1-(5'-Phosphoribosyl)-5-amino-4-(N-succinocarboxamide)-imidazole <=> 1-(5'-Phosphoribosyl)-5-amino-4-imidazolecarboxamide. 1-(5'-Phosphoribosyl)-5-amino-4-(N-succinocarboxamide)-imidazole <=> Fumarate + 1-(5'-Phosphoribosyl)-5-amino-4-imidazolecarboxamide (R04559, EC 4.3.2.2). Catalysed by adenylosuccinate lyase: HMPREF0573_10735.
* 1-(5'-Phosphoribosyl)-5-amino-4-imidazolecarboxamide <=> 1-(5'-Phosphoribosyl)-5-formamido-4-imidazolecarboxamide. 10-Formyltetrahydrofolate + 1-(5'-Phosphoribosyl)-5-amino-4-imidazolecarboxamide <=> Tetrahydrofolate + 1-(5'-Phosphoribosyl)-5-formamido-4-imidazolecarboxamide (R04560, EC 2.1.2.3). Catalysed by phosphoribosylaminoimidazolecarboxamide formyltransferase / IMP cyclohydrolase: HMPREF0573_10110.
* 5'-Phosphoribosylglycinamide <=> 5'-Phosphoribosyl-N-formylglycinamide. Formate + ATP + 5'-Phosphoribosylglycinamide <=> ADP + Orthophosphate + 5'-Phosphoribosyl-N-formylglycinamide (R06974, EC 6.3.1.21). Catalysed by phosphoribosylglycinamide formyltransferase 2: HMPREF0573_11304.
* 2-Octaprenyl-6-methoxy-1,4-benzoquinone <=> 2-Octaprenyl-3-methyl-6-methoxy-1,4-benzoquinone. 2-Octaprenyl-6-methoxy-1,4-benzoquinone + S-Adenosyl-L-methionine <=> 2-Octaprenyl-3-methyl-6-methoxy-1,4-benzoquinone + S-Adenosyl-L-homocysteine (R04990). Catalysed by demethylmenaquinone methyltransferase / 2-methoxy-6-polyprenyl-1,4-benzoquinol methylase: ubiE.
* UDP-glucose <=> D-Glucose 1-phosphate. UTP + D-Glucose 1-phosphate <=> Diphosphate + UDP-glucose (R00289, EC 2.7.7.9). Catalysed by UTP--glucose-1-phosphate uridylyltransferase: HMPREF0573_10482.
* D-Fructose <=> D-Fructose 6-phosphate. ATP + D-Fructose <=> ADP + D-Fructose 6-phosphate (R00760, EC 2.7.1.4). Catalysed by fructokinase: HMPREF0573_11505.
* Enzyme N6-(dihydrolipoyl)lysine + NAD+ <=> Enzyme N6-(lipoyl)lysine + NADH + H+ (R07618, EC 1.8.1.4). Catalysed by dihydrolipoyl dehydrogenase: lpdA.

Other genes on the map
* ppdK (HMPREF0573_10425): pyruvate, phosphate dikinase [K01006; EC 2.7.9.1]

Modules complete in this genome
* Valine/isoleucine biosynthesis, pyruvate => valine / 2-oxobutanoate => isoleucine (M00019)
* Cysteine biosynthesis, serine => cysteine (M00021)
* Histidine biosynthesis, PRPP => histidine (M00026)
* Threonine biosynthesis, aspartate => homoserine => threonine (M00018)
* Leucine biosynthesis, 2-oxoisovalerate => 2-oxoisocaproate (M00432)
* dTDP-L-Rha biosynthesis, Glc-1P => dTDP-L-Rha (M00793)
